Tetrahydrobiopterin metabolism in Helicobacter pylori R037c
Subsystem of AGORA2 Helicobacter pylori R037c, a genome-scale metabolic model of Helicobacter pylori R037c, version 2.01. It holds 3 reactions and 2 genes.
Reactions are grouped by the subsystem they have in other AGORA2 strains.

1. 6, 7-Dihydropteridine Reductase, EC 1.5.1.34
   6,7-dihydrobiopterin + proton + Nicotinamide adenine dinucleotide - reduced -> Nicotinamide adenine dinucleotide + 5,6,7,8-tetrahydrobiopterin  (cytoplasm)
   Genes: OUK_RS06550

2. GTP Cyclohydrolase I, EC 3.5.4.16
   GTP + Water -> 7,8-dihydroneopterin 3-triphosphate(4-) + Formate + proton  (cytoplasm)
   Genes: 1145114.3.1187_1.peg

3. NADPH:6, 7-Dihydropteridine Oxidoreductase Ec:1.5.1.34
   6,7-dihydrobiopterin + proton + Nicotinamide adenine dinucleotide phosphate - reduced -> Nicotinamide adenine dinucleotide phosphate + 5,6,7,8-tetrahydrobiopterin  (cytoplasm)
   Genes: OUK_RS06550

Genes: OUK_RS06550, 1145114.3.1187_1.peg